Gut microbiome atlas model msp_1009: Nicotinate and nicotinamide metabolism
Organism: Senegalimassilia anaerobia (metagenomic species pangenome msp_1009)
12 reactions.
The model file names no subsystems; reactions are grouped by the subsystem or pathway that their identifiers have in BiGG, VMH, KEGG or MetaCyc, so a group may be only a fragment of its pathway.

1. ATP:NAD+ 2'-phosphotransferase, EC 2.7.1.23
   ATP + NAD → NADP + ADP  (cytosol)

2. ATP:nicotinamide-nucleotide adenylyltransferase, EC 2.7.7.1, 2.7.7.18
   ATP + Nicotinamide ribonucleotide ⇌ NAD + PPi  (cytosol)

3. L-aspartate oxidase, EC 1.4.3.16
   O2 + L-Aspartate → H2O2 + H+ + Iminoaspartate  (cytosol)

4. quinolinate synthase, EC 2.5.1.72
   Glycerone-phosphate + Iminoaspartate → 2 H2O + Phosphate + H+ + Quinolinate  (cytosol)

5. Nicotinate D-ribonucleotide:pyrophosphate phosphoribosyltransferase, EC 2.4.2.11
   PPi + Nicotinate ribonucleotide ⇌ H+ + PRPP + Niacin  (cytosol)

6. Nicotinate D-ribonucleoside:orthophosphate ribosyltransferase, EC 2.4.2.1
   Phosphate + Nicotinate D-ribonucleoside ⇌ Niacin + Ribose 1-phosphate  (cytosol)

7. N-Ribosylnicotinamide:orthophosphate ribosyltransferase, EC 2.4.2.1
   Phosphate + N-Ribosylnicotinamide ⇌ Nicotinamide + Ribose 1-phosphate  (cytosol)

8. Nicotinamide ribonucleotide phosphohydrolase, EC 3.1.3.5
   H2O + Nicotinamide ribonucleotide → Phosphate + H+ + N-Ribosylnicotinamide  (cytosol)

9. ATP:nicotinamide-nucleotide adenylyltransferase, EC 2.7.7.1, 2.7.7.18
   ATP + Nicotinate ribonucleotide ⇌ PPi + Deamido-NAD  (cytosol)

10. Deamido-NAD+:L-glutamine amido-ligase (AMP-forming), EC 6.3.5.1
   H2O + ATP + L-Glutamine + Deamido-NAD → NAD + PPi + AMP + L-Glutamate  (cytosol)

11. 2,3-Dimethylmalate hydro-lyase, EC 4.2.1.85
   2,3-Dimethylmalate ⇌ H2O + Dimethylmaleic acid  (cytosol)

12. Nicotinate D-ribonucleotide phosphohydrolase, EC 3.1.3.5
   H2O + Nicotinate ribonucleotide → Phosphate + H+ + Nicotinate D-ribonucleoside  (cytosol)